A KEGG organism pathway
Organism: Pandoraea pnomenusa DSM 16536 (Prokaryotes > Bacteria > Betaproteobacteria > Pandoraea)
Genes are placed on KEGG's reference pathway by orthology. The organism may not use every step.

## Reaction sequence 1 (genes listed for only part of it)
1) Sulfate => Adenylyl sulfate. ATP + Sulfate <=> Diphosphate + Adenylyl sulfate (R00529, EC 2.7.7.4). Catalysed by sulfate adenylyltransferase subunit 1: LV28_20715; sulfate adenylyltransferase subunit 2: LV28_20710.
2) Adenylyl sulfate => 3'-Phosphoadenylyl sulfate. Reaction R00509. No gene is listed for this step.
3) 3'-Phosphoadenylyl sulfate => Sulfite. Thioredoxin + 3'-Phosphoadenylyl sulfate <=> Thioredoxin disulfide + Sulfite + Adenosine 3',5'-bisphosphate (R02021, EC 1.8.4.8). Catalysed by phosphoadenosine phosphosulfate reductase: LV28_20705.
4) Sulfite => Hydrogen sulfide. Hydrogen sulfide + 3 NADP+ + 3 H2O <=> Sulfite + 3 NADPH + 3 H+ (R00858, EC 1.8.1.2). Catalysed by sulfite reductase (NADPH) flavoprotein alpha-component: LV28_03310, LV28_04090; sulfite reductase (NADPH) hemoprotein beta-component: LV28_04095, LV28_04210.

## Further reactions
Thiosulfate => Sulfate. Thiosulfate + 5 H2O + 8 Ferricytochrome c <=> 2 Sulfate + 8 Ferrocytochrome c + 10 H+ (R10151). Catalysed by L-cysteine S-thiosulfotransferase: LV28_13545; L-cysteine S-thiosulfotransferase: LV28_13540; S-sulfosulfanyl-L-cysteine sulfohydrolase: LV28_13530; sulfane dehydrogenase subunit SoxC: LV28_13570; sulfur-oxidizing protein SoxY: LV28_13555; sulfur-oxidizing protein SoxZ: LV28_13550; S-disulfanyl-L-cysteine oxidoreductase SoxD: LV28_13565.
Hydrogen sulfide => Sulfur. Hydrogen sulfide + 2 Ferricytochrome c <=> Sulfur + 2 Ferrocytochrome c + 2 H+ (R09499, EC 1.8.2.3). Catalysed by sulfide dehydrogenase [flavocytochrome c] flavoprotein chain: LV28_13585; cytochrome subunit of sulfide dehydrogenase: LV28_13590.

Name of this pathway: Sulfur cycle - Pandoraea pnomenusa DSM 16536
KEGG pathway ppnm01320
Class: Pathway map

Sulfur is one of the six most common chemical elements CHNOPS that constitute living organisms. This map shows a biogeochemical cycle of sulfur compounds and how different microorganisms are responsible for chemical transformations under different environments including atmospheric, hydrospheric and lithospheric environments. Details of chemical reactions and responsible enzymes are shown in map00920 for Sulfur metabolism. Here chemical transformations are represented by KEGG modules, including sulfur reduction from elemental sulfur to hydrogen sulfide by sulfur-reducing bacteria and archaea, sulfide oxidation from hydrogen sulfide to elemental sulfur by sulfur-oxidizing phototrophs, sulfur oxidataion from thiosulfate to sulfate by sulfur-oxidizing chemotrophs, dissimilatory sulfate reduction by sulfate-reducing bacteria and archaea, and assimilatory sulfate reduction by both prokaryotes and eukaryotes excluding animals.

## Modules complete in this genome
Sulfur oxidation, SOX system, thiosulfate => sulfate (M00595)
Sulfide oxidation, sulfide => sulfur (M00985)
